Propanoate metabolism in Anaeromassilibacillus sp. An172
Subsystem of 1965570.0 (lanl/friendlyNets), a genome-scale metabolic model of Anaeromassilibacillus sp. An172. It holds 7 reactions and 7 genes.
The model file names no subsystems; reactions are grouped by the subsystem or pathway that their identifiers have in BiGG, VMH, KEGG or MetaCyc, so a group may be only a fragment of its pathway.

1. (S)-methylmalonyl-CoA carboxy-lyase (propanoyl-CoA-forming), EC 4.1.1.41, 4.1.1.94, 7.2.4.3
   H+ + D-methylmalonyl-CoA => CO2 + Propionyl-CoA  (cytosol)
   Genes: WP_087377313.1

2. propanoyl-CoA:formate C-propanoyltransferase, EC 2.3.1.-, 2.3.1.54
   CoA + 2-Oxobutyrate <=> Formate + Propionyl-CoA  (cytosol)
   Genes: WP_087378423.1

3. glycerone-phosphate phosphate-lyase (methylglyoxal-forming), EC 4.2.3.3
   Glycerone-phosphate => 2-Oxopropanal + Phosphate  (cytosol)
   Genes: WP_087378035.1

4. aldose reductase (methylglyoxal), EC 1.1.1.-
   NADPH + H+ + 2-Oxopropanal <=> Acetol + NADP  (cytosol)
   Genes: WP_087375987.1

5. Propionyladenylate:CoA propionyltransferase, EC 6.2.1.1, 6.2.1.17
   Propionyladenylate + CoA => AMP + H+ + Propionyl-CoA  (cytosol)
   Genes: WP_087376406.1

6. Propane-1,2-diol:NAD+ oxidoreductase, EC 1.1.1.77
   1,2-Propanediol + NAD <=> L-Lactaldehyde + NADH + H+  (cytosol)
   Genes: WP_087377278.1

7. Propane-1,3-diol:NAD+ 1-oxidoreductase, EC 1.1.1.1, 1.1.1.202
   Propanal + NADH + H+ <=> Optal + NAD  (cytosol)
   Genes: WP_087377832.1